One subsystem of 1496.2021.PATRIC.KEGGprot.bhi (csbl/cdifficile_diet_interactions), a genome-scale metabolic model of an organism or community that the file does not name: 3 reactions and 6 genes.
The model file names no subsystems; reactions are grouped by the subsystem or pathway that their identifiers have in BiGG, VMH, KEGG or MetaCyc, so a group may be only a fragment of its pathway.
The model names genes by KEGG entries, such as lagg:B0E33_10030. These are probably homologs, not this organism's own genes.

1. Acrylamidase, EC 3.5.1.4
   Acrylamide + H2O => Acrylate + NH3  (cytosol)
   Genes: lagg:B0E33_10030 or vei:Veis_0353 or fbt:D770_25305

2. NIT2 (NITRILASE 2), EC 3.5.5.1
   NH3 + PACT => Benzyl cyanide + 2 H2O + H+  (cytosol)
   Genes: cdf:CD630_28420 or lrs:PX52LOC_04805

3. 2-Hydroxy-6-oxoocta-2,4,7-trienoate formylhydrolase, EC 3.7.1.9
   2-Hydroxy-6-oxoocta-2,4,7-trienoate + H2O => Oxopent-4-enoate + H+ + Acrylate  (cytosol)
   Genes: pnp:IJ22_48610

Subsystem: Styrene degradation